One subsystem of output_pathwaytools_IAI1 (PaulineGHG/aucomana), a genome-scale metabolic model of an organism or community that the file does not name: 4 reactions and 6 genes.

- ADP + a reduced thioredoxin -> dADP + an oxidized thioredoxin + H2O in the cytosol. ADP reductase, encoded by (ECIAI1_2771) or (ECIAI1_2313) or (ECIAI1_2772) or (ECIAI1_2312).
- dADP + ATP -> dATP + ADP in the cytosol. multifunctional nucleoside diphosphate kinase and apyrimidinic endonuclease and 3'-phosphodiesterase, encoded by ECIAI1_2570.
- formate + ATP + H+ -> CO2 + dATP + H2O in the cytosol. anaerobic ribonucleoside-triphosphate reductase, encoded by ECIAI1_4470.
- ADP + a reduced NrdH glutaredoxin-like protein -> dADP + an oxidized NrdH glutaredoxin-like protein + H2O in the cytosol. ribonucleoside diphosphate reductase 1, encoded by (ECIAI1_2771) or (ECIAI1_2313) or (ECIAI1_2772) or (ECIAI1_2312).

Genes: ECIAI1_2771, ECIAI1_2313, ECIAI1_2772, ECIAI1_2312, ECIAI1_2570, ECIAI1_4470

Subsystem: adenosine deoxyribonucleotides de novo biosynthesis II